universal_model_io (krotlkpt/D_glgC_FBA): Dietary fiber binding
Organism: an organism or community that the file does not name
12 reactions.
The model file names no subsystems; reactions are grouped by the subsystem or pathway that their identifiers have in BiGG, VMH, KEGG or MetaCyc, so a group may be only a fragment of its pathway.

1. Binding of betaglucans with glycocholate in the intestinal lumen, reducing serum cholsterol levels. (BGLUGCHe)
   Beta-glucans + Glycocholate -> Beta glucan-glycocholate complex  (extracellular space)

2. Binding of betaglucans with taurocholate in the intestinal lumen, reducing serum cholsterol levels. (BGLUTCHLe)
   Beta-glucans + Taurocholic acid C26H45NO7S -> Beta glucan-taurocholic acid complex  (extracellular space)

3. Binding of betaglucans with taurodeoxycholate in the intestinal lumen, reducing serum cholsterol levels. (BGLUTDECHOe)
   Beta-glucans + Taurodeoxycholate -> Beta glucan-taurodeoxycholic acid complex  (extracellular space)

4. Binding of guar gums with deoxyxholic acid in the intestinal lumen, reducing serum cholsterol levels. (GUMDCHAe)
   Deoxycholate + Gums -> Guar gum-deoxyxholic acid complex  (extracellular space)

5. Binding of pectins with deoxycholic acid in the intestinal lumen, reducing serum cholsterol levels. (PECDCHe)
   Deoxycholate + H+ + Pectins -> Pectin-deoxycholic acid complex  (extracellular space)

6. Binding of pectins with taurocholate in the intestinal lumen, reducing serum cholsterol levels. (PECTCHLe)
   H+ + Pectins + Taurocholic acid C26H45NO7S -> Pectin-taurocholic acid complex  (extracellular space)

7. Binding of psyllium with taurocholate in the intestinal lumen, reducing serum cholsterol levels. (PSYTCHe)
   Psyllium + Taurocholic acid C26H45NO7S -> Psyllium-taurocholic acid complex  (extracellular space)

8. Binding of guar gums with glycocholate in the intestinal lumen, reducing serum cholsterol levels. (GUMGCHLe)
   Glycocholate + Gums -> Guar gum-glycocholate complex  (extracellular space)

9. Binding of guar gums with taurocholate in the intestinal lumen, reducing serum cholsterol levels. (GUMTCHOLe)
   Gums + Taurocholic acid C26H45NO7S -> Guar gum-taurocholic acid complex  (extracellular space)

10. Binding of pectins with glycocholate in the intestinal lumen, reducing serum cholsterol levels. (PECGCHLe)
   Glycocholate + H+ + Pectins -> Pectin-glycocholate complex  (extracellular space)

11. Binding of psyllium with glycocholate in the intestinal lumen, reducing serum cholsterol levels. (PSYGCHe)
   Glycocholate + Psyllium -> Psillium-glycocholic acid complex  (extracellular space)

12. Binding of psyllium with taurodeoxycholate in the intestinal lumen, reducing serum cholsterol levels. (PSYTDECHe)
   Psyllium + Taurodeoxycholate -> Psyllium-taurodeoxycholic acid complex  (extracellular space)